A KEGG organism pathway
Organism: Methanobacterium subterraneum (Prokaryotes > Archaea > Methanobacteriota > Methanobacterium)
The steps and any description are KEGG's general ones. This genome's genes are matched to them by orthology.

[Reaction sequence 1]
1) UMP <=> UDP. ATP + UMP <=> ADP + UDP (R00158, EC 2.7.4.22). Catalysed by uridylate kinase: BK009_12000.
2) UDP <=> UTP. ATP + UDP <=> ADP + UTP (R00156, EC 2.7.4.6). Catalysed by nucleoside-diphosphate kinase: BK009_05890.
3) UTP => CTP. ATP + UTP + Ammonia <=> ADP + Orthophosphate + CTP (R00571, EC 6.3.4.2). Catalysed by CTP synthase: BK009_02410. Alternatively: ATP + UTP + L-Glutamine + H2O <=> ADP + Orthophosphate + CTP + L-Glutamate (R00573, EC 6.3.4.2). Catalysed by CTP synthase: BK009_02410.
4) CTP <=> CDP. ATP + CDP <=> ADP + CTP (R00570, EC 2.7.4.6). Catalysed by nucleoside-diphosphate kinase: BK009_05890.

[Reaction sequence 2]
1) IMP => N6-(1,2-Dicarboxyethyl)-AMP. GTP + IMP + L-Aspartate <=> GDP + Orthophosphate + N6-(1,2-Dicarboxyethyl)-AMP (R01135, EC 6.3.4.4). Catalysed by adenylosuccinate synthase: BK009_04620.
2) N6-(1,2-Dicarboxyethyl)-AMP => AMP. N6-(1,2-Dicarboxyethyl)-AMP <=> Fumarate + AMP (R01083, EC 4.3.2.2). Catalysed by adenylosuccinate lyase: BK009_09935.
3) AMP <=> ADP. ATP + AMP <=> 2 ADP (R00127, EC 2.7.4.3). Catalysed by adenylate kinase: BK009_04770; adenylate kinase: BK009_06375.
4) ADP <=> ATP. ATP + NDP <=> ADP + Nucleoside triphosphate (R00331, EC 2.7.4.6). Catalysed by nucleoside-diphosphate kinase: BK009_05890.

[Reaction sequence 3 (genes listed for only part of it)]
1) UDP <=> dUDP. Reaction R02018. No gene is listed for this step.
2) dUDP <=> dUTP. ATP + dUDP <=> ADP + dUTP (R02331, EC 2.7.4.6). Catalysed by nucleoside-diphosphate kinase: BK009_05890.
3) dUTP => dUMP. dUTP + H2O <=> dUMP + Diphosphate (R02100, EC 3.6.1.23). Catalysed by dUTP diphosphatase: BK009_06305.
4) dUMP => dTMP. dUMP + 5,10-Methylenetetrahydrofolate <=> Dihydrofolate + dTMP (R02101, EC 2.1.1.45). Catalysed by thymidylate synthase: BK009_00600.
5) dTMP => dTDP. ATP + dTMP <=> ADP + dTDP (R02094, EC 2.7.4.9). Catalysed by dTMP kinase: BK009_06440, BK009_06450.
6) dTDP <=> dTTP. ATP + dTDP <=> ADP + dTTP (R02093, EC 2.7.4.6). Catalysed by nucleoside-diphosphate kinase: BK009_05890.

[Reaction sequence 4 (genes listed for only part of it)]
1) IMP => Xanthosine 5'-phosphate. IMP + NAD+ + H2O <=> Xanthosine 5'-phosphate + NADH + H+ (R01130, EC 1.1.1.205). Catalysed by IMP dehydrogenase: BK009_04005.
2) Xanthosine 5'-phosphate => GMP. ATP + Xanthosine 5'-phosphate + Ammonia <=> AMP + Diphosphate + GMP (R01230, EC 6.3.5.2). Catalysed by GMP synthase (glutamine-hydrolysing): BK009_11910, BK009_11915. Alternatively: ATP + Xanthosine 5'-phosphate + L-Glutamine + H2O <=> AMP + Diphosphate + GMP + L-Glutamate (R01231, EC 6.3.5.2). Catalysed by GMP synthase (glutamine-hydrolysing): BK009_11910, BK009_11915.
3) GMP <=> GDP. Reaction R00332. No gene is listed for this step.
4) GDP <=> GTP. ATP + GDP <=> ADP + GTP (R00330, EC 2.7.4.6). Catalysed by nucleoside-diphosphate kinase: BK009_05890.

[Reaction sequence 5 (genes listed for only part of it)]
1) ADP => dADP. Reaction R02017. No gene is listed for this step.
2) dADP <=> dATP. ATP + dADP <=> ADP + dATP (R01137, EC 2.7.4.6). Catalysed by nucleoside-diphosphate kinase: BK009_05890.
3) New starting compound: GDP => dGDP. Reaction R02019. No gene is listed for this step.
4) dGDP <=> dGTP. ATP + dGDP <=> ADP + dGTP (R01857, EC 2.7.4.6). Catalysed by nucleoside-diphosphate kinase: BK009_05890.
5) New starting compound: CDP => dCDP. Reaction R02024. No gene is listed for this step.
6) dCDP <=> dCTP. ATP + dCDP <=> ADP + dCTP (R02326, EC 2.7.4.6). Catalysed by nucleoside-diphosphate kinase: BK009_05890.
7) New starting compound: UDP <=> dUDP. Reaction R02018. No gene is listed for this step.
8) dUDP <=> dUTP. Reaction R02331 (BK009_05890), as in step 2 of reaction sequence 3.

[Further reactions]
* IMP => Inosine. IMP + H2O <=> Inosine + Orthophosphate (R01126, EC 3.1.3.5). Catalysed by 5'/3'-nucleotidase: BK009_09595.
* AMP => Adenosine. AMP + H2O <=> Adenosine + Orthophosphate (R00183, EC 3.1.3.5). Catalysed by 5'/3'-nucleotidase: BK009_09595.
* GMP => Guanosine. GMP + H2O <=> Guanosine + Orthophosphate (R01227, EC 3.1.3.5). Catalysed by 5'/3'-nucleotidase: BK009_09595.
* Adenine <=> AMP. AMP + Diphosphate <=> Adenine + 5-Phospho-alpha-D-ribose 1-diphosphate (R00190, EC 2.4.2.7). Catalysed by adenine phosphoribosyltransferase: BK009_08840.
* Adenine => Hypoxanthine. Adenine + H2O <=> Hypoxanthine + Ammonia (R01244, EC 3.5.4.2). Catalysed by adenine deaminase: BK009_11935.
* dGMP => Deoxyguanosine. dGMP + H2O <=> Deoxyguanosine + Orthophosphate (R01968, EC 3.1.3.5). Catalysed by 5'/3'-nucleotidase: BK009_09595.
* Cytosine => Uracil. Cytosine + H2O <=> Uracil + Ammonia (R00974, EC 3.5.4.1). Catalysed by cytosine/creatinine deaminase: BK009_00005, BK009_10285.
* Uracil => UMP. UMP + Diphosphate <=> Uracil + 5-Phospho-alpha-D-ribose 1-diphosphate (R00966, EC 2.4.2.9). Catalysed by uracil phosphoribosyltransferase: BK009_07235.
* UMP => Uridine. UMP + H2O <=> Uridine + Orthophosphate (R00963, EC 3.1.3.5). Catalysed by 5'/3'-nucleotidase: BK009_09595.
* CMP => Cytidine. CMP + H2O <=> Cytidine + Orthophosphate (R00511, EC 3.1.3.5). Catalysed by 5'/3'-nucleotidase: BK009_09595.
* Cytidine => CMP. ATP + Cytidine <=> ADP + CMP (R00513, EC 2.7.1.213). Catalysed by nucleoside kinase: BK009_10315.
* CMP <=> CDP. ATP + CMP <=> ADP + CDP (R00512, EC 2.7.4.25). Catalysed by CMP/dCMP kinase: BK009_04755.
* dUMP => dUDP. ATP + dUMP <=> ADP + dUDP (R02098, EC 2.7.4.9). Catalysed by dTMP kinase: BK009_06440, BK009_06450.
* dUMP => Deoxyuridine. dUMP + H2O <=> Deoxyuridine + Orthophosphate (R02102, EC 3.1.3.5). Catalysed by 5'/3'-nucleotidase: BK009_09595.
* dCMP => Deoxycytidine. dCMP + H2O <=> Deoxycytidine + Orthophosphate (R01664, EC 3.1.3.5). Catalysed by 5'/3'-nucleotidase: BK009_09595.
* dCMP <=> dCDP. ATP + dCMP <=> ADP + dCDP (R01665, EC 2.7.4.25). Catalysed by CMP/dCMP kinase: BK009_04755.
* dCTP => dUTP. dCTP + H2O <=> dUTP + Ammonia (R02325, EC 3.5.4.13). Catalysed by dCTP deaminase: BK009_05590.
* dTMP => Thymidine. dTMP + H2O <=> Thymidine + Orthophosphate (R01569, EC 3.1.3.5). Catalysed by 5'/3'-nucleotidase: BK009_09595.
* Inosine <=> IMP. ATP + Inosine <=> ADP + IMP (R01131, EC 2.7.1.73). Catalysed by nucleoside kinase: BK009_10315.
* Xanthosine 5'-phosphate => Xanthosine. Xanthosine 5'-phosphate + H2O <=> Xanthosine + Orthophosphate (R02719, EC 3.1.3.5). Catalysed by 5'/3'-nucleotidase: BK009_09595.
* ATP => ADP. ATP + H2O <=> ADP + Orthophosphate (R00086, EC 3.6.1.15). Catalysed by nucleoside-triphosphatase: BK009_00250.
* ATP => dATP. ATP + Formate <=> dATP + CO2 + H2O (R11634, EC 1.1.98.6). Catalysed by ribonucleoside-triphosphate reductase (formate): BK009_09920.
* GTP => dGTP. GTP + Formate <=> dGTP + CO2 + H2O (R11633, EC 1.1.98.6). Catalysed by ribonucleoside-triphosphate reductase (formate): BK009_09920.
* UTP => dUTP. UTP + Formate <=> dUTP + CO2 + H2O (R11635, EC 1.1.98.6). Catalysed by ribonucleoside-triphosphate reductase (formate): BK009_09920.
* CTP => dCTP. CTP + Formate <=> dCTP + CO2 + H2O (R11636, EC 1.1.98.6). Catalysed by ribonucleoside-triphosphate reductase (formate): BK009_09920.
* Guanosine <=> GMP. ATP + Guanosine <=> ADP + GMP (R01228, EC 2.7.1.73). Catalysed by nucleoside kinase: BK009_10315.
* XTP => Xanthosine 5'-phosphate. XTP + H2O <=> Xanthosine 5'-phosphate + Diphosphate (R02720, EC 3.6.1.66). Catalysed by XTP/dITP diphosphohydrolase: BK009_09465.
* dIDP <=> dITP. ATP + dIDP <=> ADP + dITP (R03530, EC 2.7.4.6). Catalysed by nucleoside-diphosphate kinase: BK009_05890.
* dITP => 2'-Deoxyinosine 5'-phosphate. dITP + H2O <=> 2'-Deoxyinosine 5'-phosphate + Diphosphate (R03531, EC 3.6.1.66). Catalysed by XTP/dITP diphosphohydrolase: BK009_09465.
* 2'-Deoxyinosine 5'-phosphate => Deoxyinosine. 2'-Deoxyinosine 5'-phosphate + H2O <=> Deoxyinosine + Orthophosphate (R12958, EC 3.1.3.5). Catalysed by 5'/3'-nucleotidase: BK009_09595.
* XTP => XDP. XTP + H2O <=> XDP + Orthophosphate (R12589, EC 3.6.1.73). Catalysed by inosine/xanthosine triphosphatase: yjjX (BK009_05185).
* ITP => IDP. ITP + H2O <=> IDP + Orthophosphate (R00719, EC 3.6.1.73). Catalysed by inosine/xanthosine triphosphatase: yjjX.
* IDP <=> ITP. ATP + IDP <=> ADP + ITP (R00722, EC 2.7.4.6). Catalysed by nucleoside-diphosphate kinase: BK009_05890.
* dAMP <=> dADP. ATP + dAMP <=> ADP + dADP (R01547, EC 2.7.4.3). Catalysed by adenylate kinase: BK009_04770; adenylate kinase: BK009_06375.
* dAMP => Deoxyadenosine. dAMP + H2O <=> Deoxyadenosine + Orthophosphate (R02088, EC 3.1.3.5). Catalysed by 5'/3'-nucleotidase: BK009_09595.

The pathway described above: Nucleotide metabolism - Methanobacterium subterraneum
KEGG pathway msub01232
Class: Pathway map

[Modules complete in this genome]
* Adenine ribonucleotide biosynthesis, IMP => ADP,ATP (M00049)
* Pyrimidine ribonucleotide biosynthesis, UMP => UDP/UTP,CDP/CTP (M00052)
